One subsystem of Path2Models BMID000000140822, a genome-scale metabolic model of Pantoea ananatis LMG 5342: 1 reaction.
The model assigns no subsystems; reactions are grouped by the KEGG pathway of their KEGG reaction, so a group may be only a fragment of its pathway. Arrows are two-way because the pipeline did not curate directions.

- H(+) + (2E,6E)-farnesal + NADPH <-> (2E,6E)-farnesol + NADP(+) in the intracellular. 2-trans,6-trans-farnesol:NADP+ 1-oxidoreductase (EC 1.1.1.216), no gene assigned.

Subsystem: Sesquiterpenoid and triterpenoid biosynthesis